One subsystem of Path2Models BMID000000140867, a genome-scale metabolic model of Gluconobacter oxydans (strain 621H): 2 reactions and 1 gene.
The model assigns no subsystems; reactions are grouped by the KEGG pathway of their KEGG reaction, so a group may be only a fragment of its pathway. Arrows are two-way because the pipeline did not curate directions.

- H(+) + phosphoethanolamine + 1-O-(alk-1-enyl)-2-O-acylglycerol ⇌ 1-(alk-1-enyl)-2-acyl-sn-glycero-3-phosphoethanolamine + H2O in the intracellular. Plasmenylethanolamine ethanolamine phosphohydrolase (EC 3.1.4.3), encoded by GOX2176. KEGG R07381.
- H(+) + 1-(alk-1-enyl)-2-acyl-sn-glycero-3-phosphoethanolamine + CMP ⇌ 1-O-(alk-1-enyl)-2-O-acylglycerol + CDP-ethanolamine(1-) in the intracellular. R07384 (EC 2.7.8.1), encoded by GOX2176. KEGG R07384.

Subsystem: Ether lipid metabolism